# Cardiolipin Biosynthesis CL(i-12:0/a-17:0/a-25:0/18:2(9Z,11Z)) (SMP0050181, PW051089)

Organism: Homo sapiens
Category: Disease

## Summary
Cardiolipin (CL) is an important component of the inner mitochondrial membrane where it constitutes about 20% of the total lipid composition. It is essential for the optimal function of numerous enzymes that are involved in mitochondrial energy metabolism. (Wikipedia) Cardiolipin biosynthesis occurs mainly in the mitochondria, but there also exists an alternative synthesis route for CDP-diacylglycerol that takes place in the endoplasmic reticulum. This second route may supplement this pathway. All membrane-localized enzymes are coloured dark green in the image. First, dihydroxyacetone phosphate (or glycerone phosphate) from glycolysis is used by the cytosolic enzyme glycerol-3-phosphate dehydrogenase [NAD(+)] to synthesize sn-glycerol 3-phosphate. Second, the mitochondrial outer membrane enzyme glycerol-3-phosphate acyltransferase esterifies an acyl-group to the sn-1 position of sn-glycerol 3-phosphate to form 1-acyl-sn-glycerol 3-phosphate (lysophosphatidic acid or LPA). Third, the enzyme 1-acyl-sn-glycerol-3-phosphate acyltransferase converts LPA into phosphatidic acid (PA or 1,2-diacyl-sn-glycerol 3-phosphate) by esterifying an acyl-group to the sn-2 position of the glycerol backbone. PA is then transferred to the inner mitochondrial membrane to continue cardiolipin synthesis. Fourth, magnesium-dependent phosphatidate cytidylyltransferase catalyzes the conversion of PA into CDP-diacylglycerol. Fifth, CDP-diacylglycerol--glycerol-3-phosphate 3-phosphatidyltransferase synthesizes phosphatidylglycerophosphate (PGP). Sixth, phosphatidylglycerophosphatase and protein-tyrosine phosphatase dephosphorylates PGP to form phosphatidylglycerol (PG). Last, cardiolipin synthase catalyzes the synthesis of cardiolipin by transferring a phosphatidyl group from a second CDP-diacylglycerol to PG. It requires a divalent metal cation cofactor. Newly synthesized cardiolipins undergo remodeling, a process carried out by the enzyme tafazzin. A mutated tafazzin gene disrupts this post-synthetic remodeling and causes Barth syndrome (BTHS), an X-linked human disease (PMID: 16973164). BTHS patients seem to lack acyl specificity and consequently, many potential cardiolipin species can exist (PMID: 16226238).

## Steps
1. NADH + Dihydroxyacetone phosphate + Hydrogen Ion => NAD + Glycerol 3-phosphate; enzyme: Glycerol-3-phosphate dehydrogenase [NAD(+)], cytoplasmic (GPD1)
2. Isododecanoyl-CoA + Glycerol 3-phosphate => Coenzyme A + LPA(i-12:0/0:0); enzyme: Glycerol-3-phosphate acyltransferase 1, mitochondrial (GPAM)
3. LPA(i-12:0/0:0) + Anteisoheptadecanoyl-CoA => Coenzyme A + PA(i-12:0/a-17:0); enzyme: 1-acyl-sn-glycerol-3-phosphate acyltransferase epsilon (AGPAT5)
4. Cytidine triphosphate + PA(i-12:0/a-17:0) => CDP-DG(i-12:0/a-17:0) + Pyrophosphate; enzyme: Phosphatidate cytidylyltransferase 2 (CDS2); EC 2.7.7.41
5. CDP-DG(i-12:0/a-17:0) + Glycerol 3-phosphate => Cytidine monophosphate + PGP(i-12:0/a-17:0); enzyme: CDP-diacylglycerol--glycerol-3-phosphate 3-phosphatidyltransferase, mitochondrial (PGS1); EC 2.7.8.5
6. Water + PGP(i-12:0/a-17:0) => Phosphate + PG(i-12:0/a-17:0); enzyme: Phosphatidylglycerophosphatase and protein-tyrosine phosphatase 1 (PTPMT1)
7. CDP-DG(a-25:0/18:2(9Z,11Z)) + PG(i-12:0/a-17:0) => Cytidine monophosphate + CL(i-12:0/a-17:0/a-25:0/18:2(9Z,11Z)); enzyme: Cardiolipin synthase (CRLS1)

## Linked pathways
Glycolysis via Dihydroxyacetone phosphate

## Proteins
Phosphatidate cytidylyltransferase 2 (CDS2, O95674); Cardiolipin synthase (CRLS1, Q9UJA2); CDP-diacylglycerol--glycerol-3-phosphate 3-phosphatidyltransferase, mitochondrial (PGS1, Q32NB8); Glycerol-3-phosphate acyltransferase 1, mitochondrial (GPAM, Q9HCL2); Glycerol-3-phosphate dehydrogenase [NAD(+)], cytoplasmic (GPD1, P21695); Phosphatidylglycerophosphatase and protein-tyrosine phosphatase 1 (PTPMT1, Q8WUK0); 1-acyl-sn-glycerol-3-phosphate acyltransferase epsilon (AGPAT5, Q9NUQ2)

## Metabolites
Anteisoheptadecanoyl-CoA; CDP-DG(a-25:0/18:2(9Z,11Z)); CDP-DG(i-12:0/a-17:0); CL(i-12:0/a-17:0/a-25:0/18:2(9Z,11Z)); Coenzyme A; Cytidine monophosphate; Cytidine triphosphate; Dihydroxyacetone phosphate; Glycerol 3-phosphate; Hydrogen Ion; Isododecanoyl-CoA; LPA(i-12:0/0:0); NAD; NADH; PA(i-12:0/a-17:0); PG(i-12:0/a-17:0); PGP(i-12:0/a-17:0); Phosphate; Pyrophosphate; Water

## References
PMID 16678169, PMID 21173190, PMID 22409430, PMID 18238778, PMID 16460752, PMID 24549054, PMID 7772607, PMID 14702039, PMID 17974005